Glutathione metabolism in Helcococcus kunzii
Subsystem of 40091.23 (emmamglass/PATHGENN), a genome-scale metabolic model of Helcococcus kunzii. It holds 5 reactions and 3 genes.
The model file names no subsystems; reactions are grouped by the subsystem or pathway that their identifiers have in BiGG, VMH, KEGG or MetaCyc, so a group may be only a fragment of its pathway.
Gene identifiers with a prefix, such as faa:HMPREF0389_01233, appear to be sequence matches in KEGG and can belong to other species.

1. GLUTATHIONE PEROXIDASE 6 (rxn33349_c), EC 1.11.1.9
   H2O2 + 2 GSH -> 2 H2O + Oxidized glutathione  (cytosol)
   Genes: faa:HMPREF0389_01233

2. (5-L-Glutamyl)-L-amino-acid 5-glutamyltransferase (cyclizing) (rxn01981_c), EC 2.3.2.4
   gamma-Glutamylcysteine -> 5-Oxoproline + L-Cysteine  (cytosol)
   Genes: cct:CC1_08810

3. L-cysteinylglycine dipeptidase (rxn32991_c), EC 3.4.11.1, 3.4.11.2, 3.4.11.23
   Cys-Gly + H2O <-> Glycine + L-Cysteine  (cytosol)
   Genes: caby:Cabys_3074

4. Cytosol Aminopeptidase (rxn31689_c), EC 3.4.11.1, 3.4.11.2, 3.4.11.23
   R-S-Cysteinylglycine + H2O <-> R-S-Alanine + Glycine  (cytosol)
   Genes: caby:Cabys_3074

5. (5-L-Glutamyl)-L-amino-acid 5-glutamyltransferase (cyclizing) (rxn06472_c), EC 2.3.2.4
   (5-L-Glutamyl)-L-amino acid <-> L-Amino acid + 5-Oxoproline  (cytosol)
   Genes: cct:CC1_08810

Genes: faa:HMPREF0389_01233, cct:CC1_08810, caby:Cabys_3074